# Microbial metabolism in diverse environments - Desulfoluna limicola (part 1 of 2)
KEGG pathway dek01120
Organism: Desulfoluna limicola (Prokaryotes > Bacteria > Thermodesulfobacteriota > Desulfoluna)
Genes are placed on KEGG's reference pathway by orthology. The organism may not use every step.
Class: Pathway map

Reductive acetyl-CoA pathway (Wood-Ljungdahl pathway) (module M00377, complete in this genome)
(1) CO2 <=> CO. CO + H2O + 2 Oxidized ferredoxin <=> CO2 + 2 Reduced ferredoxin + 2 H+ (R07157, EC 1.2.7.4). Catalysed by anaerobic carbon-monoxide dehydrogenase catalytic subunit: cooS_1 (DSLASN_16750), cooS_2 (DSLASN_29000), cooS_3 (DSLASN_47710).
(2) From the substrate of step 1: CO2 <=> Formate. Formate + NADP+ <=> CO2 + NADPH + H+ (R00134, EC 1.17.1.10). Catalysed by formate dehydrogenase (NADP+) alpha subunit: DSLASN_10670.
(3) Formate + Tetrahydrofolate <=> 10-Formyltetrahydrofolate. Tetrahydrofolate + Formate + ATP <=> ADP + Orthophosphate + 10-Formyltetrahydrofolate (R00943, EC 6.3.4.3). Catalysed by formate--tetrahydrofolate ligase: fhs (DSLASN_16730).
(4) 10-Formyltetrahydrofolate <=> 5,10-Methenyltetrahydrofolate. 5,10-Methenyltetrahydrofolate + H2O <=> 10-Formyltetrahydrofolate + H+ (R01655, EC 3.5.4.9). Catalysed by methylenetetrahydrofolate dehydrogenase (NADP+) / methenyltetrahydrofolate cyclohydrolase: folD (DSLASN_16350).
(5) 5,10-Methenyltetrahydrofolate <=> 5,10-Methylenetetrahydrofolate. 5,10-Methylenetetrahydrofolate + NADP+ <=> 5,10-Methenyltetrahydrofolate + NADPH (R01220, EC 1.5.1.5). Catalysed by methylenetetrahydrofolate dehydrogenase (NADP+) / methenyltetrahydrofolate cyclohydrolase: folD.
(6) 5,10-Methylenetetrahydrofolate <=> 5-Methyltetrahydrofolate. 5-Methyltetrahydrofolate + NAD+ <=> 5,10-Methylenetetrahydrofolate + NADH + H+ (R07168, EC 1.5.1.54). Catalysed by methylenetetrahydrofolate reductase (NADH): metF (DSLASN_08730), DSLASN_10480, DSLASN_18700.
(7) CO + 5-Methyltetrahydrofolate <=> Tetrahydrofolate + Acetyl-CoA. 5-Methyltetrahydrofolate + Co(I) corrinoid protein + H+ <=> Methyl-Co(III) corrinoid protein + Tetrahydrofolate (R02289, EC 2.1.1.258). Catalysed by 5-methyltetrahydrofolate corrinoid/iron sulfur protein methyltransferase: DSLASN_16780. Then: Acetyl-CoA + Co(I) corrinoid protein + H+ <=> CO + Methyl-Co(III) corrinoid protein + CoA (R08433, EC 2.3.1.169). Catalysed by acetyl-CoA synthase: DSLASN_16760. Alternatively: Tetrahydrofolate + Acetyl-CoA <=> 5-Methyltetrahydrofolate + CoA + CO (R10243, EC 2.1.1.258, 2.3.1.169). Catalysed by acetyl-CoA decarbonylase/synthase, CODH/ACS complex subunit delta: DSLASN_16740; acetyl-CoA decarbonylase/synthase, CODH/ACS complex subunit gamma: DSLASN_16770; acetyl-CoA synthase: DSLASN_16760; 5-methyltetrahydrofolate corrinoid/iron sulfur protein methyltransferase: DSLASN_16780.

Ectoine biosynthesis, aspartate => ectoine (module M00033, complete in this genome)
(1) L-Aspartate <=> 4-Phospho-L-aspartate. ATP + L-Aspartate <=> ADP + 4-Phospho-L-aspartate (R00480, EC 2.7.2.4). Catalysed by aspartate kinase: DSLASN_20190, DSLASN_26390, DSLASN_39690.
(2) 4-Phospho-L-aspartate <=> L-Aspartate 4-semialdehyde. L-Aspartate 4-semialdehyde + Orthophosphate + NADP+ <=> 4-Phospho-L-aspartate + NADPH + H+ (R02291, EC 1.2.1.11). Catalysed by aspartate-semialdehyde dehydrogenase: asd-1 (DSLASN_37660).
(3) L-Aspartate 4-semialdehyde <=> L-2,4-Diaminobutanoate. L-Glutamate + L-Aspartate 4-semialdehyde <=> 2-Oxoglutarate + L-2,4-Diaminobutanoate (R06977, EC 2.6.1.76). Catalysed by diaminobutyrate-2-oxoglutarate transaminase: ectB (DSLASN_26370).
(4) L-2,4-Diaminobutanoate <=> N(gamma)-Acetyldiaminobutyrate. L-2,4-Diaminobutanoate + Acetyl-CoA <=> N(gamma)-Acetyldiaminobutyrate + CoA (R06978, EC 2.3.1.178). Catalysed by L-2,4-diaminobutyric acid acetyltransferase: ectA (DSLASN_26360).
(5) N(gamma)-Acetyldiaminobutyrate <=> Ectoine. N(gamma)-Acetyldiaminobutyrate <=> H2O + Ectoine (R06979, EC 4.2.1.108). Catalysed by L-ectoine synthase: ectC (DSLASN_26380).

Pentose phosphate pathway, non-oxidative phase, fructose-6P => ribose-5P (module M00007, complete in this genome)
(1) D-Fructose 6-phosphate + D-Glyceraldehyde 3-phosphate <=> D-Erythrose 4-phosphate + D-Xylulose 5-phosphate (R01067, EC 2.2.1.1). Catalysed by transketolase: DSLASN_23770, DSLASN_23780, DSLASN_35140.
(2) D-Erythrose 4-phosphate + D-Fructose 6-phosphate <=> Sedoheptulose 7-phosphate + D-Glyceraldehyde 3-phosphate. Sedoheptulose 7-phosphate + D-Glyceraldehyde 3-phosphate <=> D-Erythrose 4-phosphate + D-Fructose 6-phosphate (R08575, EC 2.2.1.2). Catalysed by transaldolase: DSLASN_03160.
(3) Sedoheptulose 7-phosphate + D-Glyceraldehyde 3-phosphate <=> D-Ribose 5-phosphate + D-Xylulose 5-phosphate (R01641, EC 2.2.1.1). Catalysed by transketolase: DSLASN_23770, DSLASN_23780, DSLASN_35140.
(4) D-Xylulose 5-phosphate <=> D-Ribulose 5-phosphate. D-Ribulose 5-phosphate <=> D-Xylulose 5-phosphate (R01529, EC 5.1.3.1). Catalysed by ribulose-phosphate 3-epimerase: rpe (DSLASN_15540).
(5) D-Ribulose 5-phosphate <=> D-Ribose 5-phosphate. D-Ribose 5-phosphate <=> D-Ribulose 5-phosphate (R01056, EC 5.3.1.6). Catalysed by ribose 5-phosphate isomerase B: rpiB (DSLASN_36510).

Dissimilatory sulfate reduction, sulfate => H2S (module M00596, complete in this genome)
(1) Sulfate <=> Adenylyl sulfate. ATP + Sulfate <=> Diphosphate + Adenylyl sulfate (R00529, EC 2.7.7.4). Catalysed by sulfate adenylyltransferase: sat (DSLASN_36280).
(2) Adenylyl sulfate <=> Sulfite. AMP + Sulfite + FAD <=> Adenylyl sulfate + FADH2 (R08553, EC 1.8.99.2). Catalysed by adenylylsulfate reductase, subunit A: aprA (DSLASN_36230); adenylylsulfate reductase, subunit B: aspB_2 (DSLASN_36220).
(3) Sulfite <=> Protein-trisulfide. Protein-trisulfide + NAD+ + 3 H2O <=> Protein dithiol + Sulfite + NADH + H+ (R00861, EC 1.8.1.22). Catalysed by dissimilatory sulfite reductase alpha subunit: dsvA (DSLASN_37970); dissimilatory sulfite reductase beta subunit: dsvB (DSLASN_37980).
(4) Protein-trisulfide <=> Hydrogen sulfide. Hydrogen sulfide + Protein dithiol + 2 p-Benzoquinone <=> Protein-trisulfide + 2 Hydroquinone (R13227, EC 1.8.5.10). Catalysed by [DsrC]-trisulfide reductase subunit M: DSLASN_39790; [DsrC]-trisulfide reductase subunit K: DSLASN_39780; [DsrC]-trisulfide reductase subunit O: DSLASN_39760; [DsrC]-trisulfide reductase subunit P: DSLASN_39750.

Phosphate acetyltransferase-acetate kinase pathway, acetyl-CoA => acetate (module M00579, complete in this genome)
(1) Acetyl-CoA <=> Acetyl phosphate. Acetyl-CoA + Orthophosphate <=> CoA + Acetyl phosphate (R00230, EC 2.3.1.8). Catalysed by phosphate acetyltransferase: pta_1 (DSLASN_09470), pta_2 (DSLASN_31770).
(2) Acetyl phosphate <=> Acetate. ATP + Acetate <=> ADP + Acetyl phosphate (R00315, EC 2.7.2.1). Catalysed by acetate kinase: ackA (DSLASN_09460).

Reductive citrate cycle (Arnon-Buchanan cycle) (module M00173, partly present)
(1) Acetyl-CoA <=> Pyruvate. 2 Reduced ferredoxin + Acetyl-CoA + CO2 + 2 H+ <=> 2 Oxidized ferredoxin + Pyruvate + CoA (R01196, EC 1.2.7.1, 1.2.7.11). Catalysed by pyruvate ferredoxin oxidoreductase alpha subunit: porA_2 (DSLASN_19150); pyruvate ferredoxin oxidoreductase beta subunit: DSLASN_10410, DSLASN_19140; pyruvate ferredoxin oxidoreductase delta subunit: DSLASN_10390; pyruvate ferredoxin oxidoreductase gamma subunit: DSLASN_19160; 2-oxoglutarate/2-oxoacid ferredoxin oxidoreductase subunit alpha: DSLASN_01140, DSLASN_44970; 2-oxoglutarate/2-oxoacid ferredoxin oxidoreductase subunit beta: korB (DSLASN_01150), DSLASN_44980; 2-oxoisovalerate/pyruvate ferredoxin oxidoreductase gamma subunit: DSLASN_10380; pyruvate-ferredoxin/flavodoxin oxidoreductase: poR_1 (DSLASN_37280), poR_2 (DSLASN_48450). Alternatively: Pyruvate + CoA + Oxidized flavodoxin <=> Acetyl-CoA + CO2 + Reduced flavodoxin (R10866, EC 1.2.8.1). Catalysed by pyruvate-ferredoxin/flavodoxin oxidoreductase: poR_1, poR_2.
(2) Pyruvate <=> Phosphoenolpyruvate. ATP + Pyruvate + H2O <=> AMP + Phosphoenolpyruvate + Orthophosphate (R00199, EC 2.7.9.2). Catalysed by pyruvate, water dikinase: DSLASN_20430. Alternatively: ATP + Pyruvate + Orthophosphate <=> AMP + Phosphoenolpyruvate + Diphosphate (R00206, EC 2.7.9.1). Catalysed by pyruvate, orthophosphate dikinase: ppdK (DSLASN_18300).
(3) Phosphoenolpyruvate <=> Oxaloacetate. Reaction R00345. No gene is listed for this step.
  Alternative to steps 2-3: Pyruvate <=> Oxaloacetate. ATP + Pyruvate + HCO3- <=> ADP + Orthophosphate + Oxaloacetate (R00344, EC 6.4.1.1). Catalysed by pyruvate carboxylase: DSLASN_30130; pyruvate carboxylase subunit B: pycB (DSLASN_36370), DSLASN_36920.
(4) Oxaloacetate <=> (S)-Malate. (S)-Malate + NAD+ <=> Oxaloacetate + NADH + H+ (R00342, EC 1.1.1.37). Catalysed by malate dehydrogenase: mdh (DSLASN_27490).
(5) (S)-Malate <=> Fumarate. (S)-Malate <=> Fumarate + H2O (R01082, EC 4.2.1.2). Catalysed by fumarate hydratase, class I: DSLASN_41930.
(6) Fumarate <=> Succinate. Quinone + Succinate <=> Hydroquinone + Fumarate (R02164, EC 1.3.5.1). Catalysed by succinate dehydrogenase flavoprotein subunit: sdhA (DSLASN_19650); succinate dehydrogenase iron-sulfur subunit: frdB (DSLASN_19640); succinate dehydrogenase cytochrome b subunit: frdC (DSLASN_19660).
(7) Succinate <=> Succinyl-CoA. ATP + Succinate + CoA <=> ADP + Orthophosphate + Succinyl-CoA (R00405, EC 6.2.1.5). Catalysed by succinyl-CoA synthetase alpha subunit: sucD (DSLASN_19680); succinyl-CoA synthetase beta subunit: sucC (DSLASN_19690).
(8) Succinyl-CoA <=> 2-Oxoglutarate. 2 Reduced ferredoxin + Succinyl-CoA + CO2 + 2 H+ <=> 2 Oxidized ferredoxin + 2-Oxoglutarate + CoA (R01197, EC 1.2.7.11, 1.2.7.3). Catalysed by 2-oxoglutarate/2-oxoacid ferredoxin oxidoreductase subunit alpha: DSLASN_01140, DSLASN_44970; 2-oxoglutarate/2-oxoacid ferredoxin oxidoreductase subunit beta: korB, DSLASN_44980; 2-oxoglutarate ferredoxin oxidoreductase subunit delta: DSLASN_01130; 2-oxoglutarate ferredoxin oxidoreductase subunit gamma: korC (DSLASN_01160).
(9) 2-Oxoglutarate <=> Isocitrate. Isocitrate + NADP+ <=> 2-Oxoglutarate + CO2 + NADPH + H+ (R00267, EC 1.1.1.42). Catalysed by isocitrate dehydrogenase: icd (DSLASN_06250).
(10) Isocitrate <=> cis-Aconitate. Isocitrate <=> cis-Aconitate + H2O (R01900, EC 4.2.1.3). Catalysed by aconitate hydratase 2 / 2-methylisocitrate dehydratase: DSLASN_38700; aconitate hydratase A / 2-methylisocitrate dehydratase: acoA_2 (DSLASN_44920).
(11) cis-Aconitate <=> Citrate. Citrate <=> cis-Aconitate + H2O (R01325, EC 4.2.1.3). Catalysed by aconitate hydratase 2 / 2-methylisocitrate dehydratase: DSLASN_38700; aconitate hydratase A / 2-methylisocitrate dehydratase: acoA_2.
(12) Citrate <=> (3S)-Citryl-CoA. Reaction R01322. No gene is listed for this step.
(13) (3S)-Citryl-CoA <=> Oxaloacetate + Acetyl-CoA. Reaction R00354. No gene is listed for this step.

Reductive pentose phosphate cycle (Calvin cycle) (module M00165, partly present)
(1) CO2 + D-Ribulose 1,5-bisphosphate <=> 3-Phospho-D-glycerate. Reaction R00024. No gene is listed for this step.
(2) 3-Phospho-D-glycerate <=> 3-Phospho-D-glyceroyl phosphate. ATP + 3-Phospho-D-glycerate <=> ADP + 3-Phospho-D-glyceroyl phosphate (R01512, EC 2.7.2.3). Catalysed by phosphoglycerate kinase: pgk_1 (DSLASN_07460), pgk_2 (DSLASN_24600).
(3) 3-Phospho-D-glyceroyl phosphate <=> D-Glyceraldehyde 3-phosphate. D-Glyceraldehyde 3-phosphate + Orthophosphate + NAD+ <=> 3-Phospho-D-glyceroyl phosphate + NADH + H+ (R01061, EC 1.2.1.12). Catalysed by glyceraldehyde 3-phosphate dehydrogenase (phosphorylating): gap (DSLASN_02650), gapA (DSLASN_07470).
(4) D-Glyceraldehyde 3-phosphate <=> Glycerone phosphate (R01015, EC 5.3.1.1). Catalysed by triosephosphate isomerase (TIM): tpi (DSLASN_02640), tpiA (DSLASN_07400).
(5) D-Glyceraldehyde 3-phosphate + Glycerone phosphate <=> D-Fructose 1,6-bisphosphate. D-Fructose 1,6-bisphosphate <=> Glycerone phosphate + D-Glyceraldehyde 3-phosphate (R01068, EC 4.1.2.13). Catalysed by fructose-bisphosphate aldolase, class II: DSLASN_39530; fructose-bisphosphate aldolase / 2-amino-3,7-dideoxy-D-threo-hept-6-ulosonate synthase: aroA'_1 (DSLASN_18980), aroA'_2 (DSLASN_40230).
(6) D-Fructose 1,6-bisphosphate <=> D-Fructose 6-phosphate. D-Fructose 1,6-bisphosphate + H2O <=> D-Fructose 6-phosphate + Orthophosphate (R00762, EC 3.1.3.11). Catalysed by fructose-1,6-bisphosphatase II: glpX (DSLASN_02130).
(7) D-Fructose 6-phosphate + D-Glyceraldehyde 3-phosphate <=> D-Erythrose 4-phosphate + D-Xylulose 5-phosphate. Reaction R01067 (DSLASN_23770, DSLASN_23780, DSLASN_35140), as in step 1 of module M00007.
(8) D-Erythrose 4-phosphate + Glycerone phosphate <=> Sedoheptulose 1,7-bisphosphate. Sedoheptulose 1,7-bisphosphate <=> Glycerone phosphate + D-Erythrose 4-phosphate (R01829, EC 4.1.2.13). Catalysed by fructose-bisphosphate aldolase, class II: DSLASN_39530.
(9) From the product of step 7: D-Erythrose 4-phosphate + D-Fructose 6-phosphate <=> Sedoheptulose 7-phosphate + D-Glyceraldehyde 3-phosphate. Reaction R08575 (DSLASN_03160), as in step 2 of module M00007.
(10) From the product of step 8: Sedoheptulose 1,7-bisphosphate <=> Sedoheptulose 7-phosphate. Reaction R01845. No gene is listed for this step.
(11) Sedoheptulose 7-phosphate + D-Glyceraldehyde 3-phosphate <=> D-Ribose 5-phosphate + D-Xylulose 5-phosphate. Reaction R01641 (DSLASN_23770, DSLASN_23780, DSLASN_35140), as in step 3 of module M00007.
(12) D-Ribose 5-phosphate <=> D-Ribulose 5-phosphate. Reaction R01056 (rpiB), as in step 5 of module M00007.
(13) From the product of step 11: D-Xylulose 5-phosphate <=> D-Ribulose 5-phosphate. Reaction R01529 (rpe), as in step 4 of module M00007.
(14) D-Ribulose 5-phosphate <=> D-Ribulose 1,5-bisphosphate. Reaction R01523. No gene is listed for this step.

Dicarboxylate-hydroxybutyrate cycle (module M00374, partly present)
(1) Acetyl-CoA <=> Pyruvate. Reaction R01196 (porA_2, DSLASN_10410, DSLASN_19140, DSLASN_10390, DSLASN_19160, DSLASN_01140, DSLASN_44970, korB, DSLASN_44980, DSLASN_10380, poR_1, poR_2), as in step 1 of module M00173.
(2) Pyruvate <=> Phosphoenolpyruvate. Reaction R00199 (DSLASN_20430), as in step 2 of module M00173.
(3) Phosphoenolpyruvate <=> Oxaloacetate. Reaction R00345. No gene is listed for this step.
(4) Oxaloacetate <=> (S)-Malate. Reaction R00342 (mdh), as in step 4 of module M00173.
(5) (S)-Malate <=> Fumarate. Reaction R01082 (DSLASN_41930), as in step 5 of module M00173.
(6) Fumarate <=> Succinate. Reaction R02164 (sdhA, frdB, frdC), as in step 6 of module M00173.
(7) Succinate <=> Succinyl-CoA. Reaction R00405 (sucD, sucC), as in step 7 of module M00173.
(8) Succinyl-CoA <=> Succinate semialdehyde. Reaction R09280. No gene is listed for this step.
(9) Succinate semialdehyde <=> 4-Hydroxybutanoic acid. Reaction R09281. No gene is listed for this step.
(10) 4-Hydroxybutanoic acid <=> 4-Hydroxybutyryl-CoA. Reaction R09279. No gene is listed for this step.
(11) 4-Hydroxybutyryl-CoA <=> Crotonoyl-CoA. 4-Hydroxybutyryl-CoA <=> Crotonoyl-CoA + H2O (R10782, EC 4.2.1.120). Catalysed by 4-hydroxybutyryl-CoA dehydratase / vinylacetyl-CoA-Delta-isomerase: abfD (DSLASN_12450).
(12) Crotonoyl-CoA <=> (S)-3-Hydroxybutanoyl-CoA. (S)-3-Hydroxybutanoyl-CoA <=> Crotonoyl-CoA + H2O (R03026, EC 4.2.1.17). Catalysed by 3-hydroxyacyl-CoA dehydrogenase / enoyl-CoA hydratase / 3-hydroxybutyryl-CoA epimerase: fadJ_1 (DSLASN_16450), fadJ_2 (DSLASN_17170).
(13) (S)-3-Hydroxybutanoyl-CoA <=> Acetoacetyl-CoA. (S)-3-Hydroxybutanoyl-CoA + NAD+ <=> Acetoacetyl-CoA + NADH + H+ (R01975, EC 1.1.1.35). Catalysed by 3-hydroxyacyl-CoA dehydrogenase / enoyl-CoA hydratase / 3-hydroxybutyryl-CoA epimerase: fadJ_1, fadJ_2; 3-hydroxyacyl-CoA dehydrogenase: DSLASN_18620, DSLASN_34510.
(14) Acetoacetyl-CoA <=> Acetyl-CoA. 2 Acetyl-CoA <=> CoA + Acetoacetyl-CoA (R00238, EC 2.3.1.16, 2.3.1.9). Catalysed by acetyl-CoA C-acetyltransferase: DSLASN_00330, DSLASN_24500; acetyl-CoA acyltransferase: hadHB_1 (DSLASN_16460), hadHB_2 (DSLASN_17180), DSLASN_18610, DSLASN_34500.

Pentose phosphate pathway (Pentose phosphate cycle) (module M00004, partly present)
(1) beta-D-Glucose 6-phosphate <=> D-Glucono-1,5-lactone 6-phosphate. Reaction R02736 or R10907. No gene is listed for this step.
(2) D-Glucono-1,5-lactone 6-phosphate <=> 6-Phospho-D-gluconate. Reaction R02035. No gene is listed for this step.
(3) 6-Phospho-D-gluconate <=> D-Ribulose 5-phosphate. Reaction R01528 or R10221. No gene is listed for this step.
(4) D-Ribulose 5-phosphate <=> D-Xylulose 5-phosphate. Reaction R01529 (rpe), as in step 4 of module M00007.
(5) From the product of step 3: D-Ribulose 5-phosphate <=> D-Ribose 5-phosphate. Reaction R01056 (rpiB), as in step 5 of module M00007.
(6) D-Ribose 5-phosphate + D-Xylulose 5-phosphate <=> Sedoheptulose 7-phosphate + D-Glyceraldehyde 3-phosphate. Reaction R01641 (DSLASN_23770, DSLASN_23780, DSLASN_35140), as in step 3 of module M00007.
(7) Sedoheptulose 7-phosphate + D-Glyceraldehyde 3-phosphate <=> D-Erythrose 4-phosphate + D-Fructose 6-phosphate. Reaction R08575 (DSLASN_03160), as in step 2 of module M00007.
(8) D-Erythrose 4-phosphate + D-Xylulose 5-phosphate <=> D-Fructose 6-phosphate + D-Glyceraldehyde 3-phosphate. Reaction R01067 (DSLASN_23770, DSLASN_23780, DSLASN_35140), as in step 1 of module M00007.
(9) D-Fructose 6-phosphate <=> alpha-D-Glucose 6-phosphate. alpha-D-Glucose 6-phosphate <=> D-Fructose 6-phosphate (R13199, EC 5.3.1.9). Catalysed by glucose-6-phosphate isomerase: pgi (DSLASN_14010).
(10) alpha-D-Glucose 6-phosphate <=> beta-D-Glucose 6-phosphate (R02739, EC 5.3.1.9). Catalysed by glucose-6-phosphate isomerase: pgi.

Formaldehyde assimilation, serine pathway (module M00346, partly present)
(1) Glycine <=> L-Serine. 5,10-Methylenetetrahydrofolate + Glycine + H2O <=> Tetrahydrofolate + L-Serine (R00945, EC 2.1.2.1). Catalysed by glycine hydroxymethyltransferase: glyA (DSLASN_36520).
(2) L-Serine <=> Hydroxypyruvate. Reaction R00588. No gene is listed for this step.
(3) Hydroxypyruvate <=> D-Glycerate. D-Glycerate + NAD+ <=> Hydroxypyruvate + NADH + H+ (R01388, EC 1.1.1.29). Catalysed by glycerate dehydrogenase: DSLASN_46690.
(4) D-Glycerate <=> 2-Phospho-D-glycerate. D-Glycerate + ATP <=> 2-Phospho-D-glycerate + ADP (R08572, EC 2.7.1.165). Catalysed by glycerate 2-kinase: DSLASN_46730.
(5) 2-Phospho-D-glycerate <=> Phosphoenolpyruvate. 2-Phospho-D-glycerate <=> Phosphoenolpyruvate + H2O (R00658, EC 4.2.1.11). Catalysed by enolase 1/2/3: eno_1 (DSLASN_04220), eno_2 (DSLASN_07430).
(6) Phosphoenolpyruvate <=> Oxaloacetate. Reaction R00345. No gene is listed for this step.
(7) Oxaloacetate <=> (S)-Malate. Reaction R00342 (mdh), as in step 4 of module M00173.
(8) (S)-Malate <=> L-Malyl-CoA. Reaction R01256. No gene is listed for this step.
(9) L-Malyl-CoA <=> Glyoxylate. Reaction R00473. No gene is listed for this step.
(10) Glyoxylate <=> Glycine. Reaction R00588. No gene is listed for this step.

Further reactions
  Acetyl-CoA <=> Malonyl-CoA. ATP + Acetyl-CoA + HCO3- <=> ADP + Orthophosphate + Malonyl-CoA (R00742, EC 6.4.1.2). Catalysed by acetyl-CoA carboxylase, biotin carboxylase subunit: accC (DSLASN_36710).
  3-Hydroxypropionyl-CoA <=> Propenoyl-CoA. 3-Hydroxypropionyl-CoA <=> Propenoyl-CoA + H2O (R03045, EC 4.2.1.17). Catalysed by 3-hydroxyacyl-CoA dehydrogenase / enoyl-CoA hydratase / 3-hydroxybutyryl-CoA epimerase: fadJ_1, fadJ_2.
  Propenoyl-CoA <=> Propanoyl-CoA. Propanoyl-CoA + NADP+ <=> Propenoyl-CoA + NADPH + H+ (R00919, EC 1.3.1.-). Catalysed by acrylyl-CoA reductase (NADPH): DSLASN_08670.
  (S)-Methylmalonyl-CoA <=> (R)-Methylmalonyl-CoA. (R)-Methylmalonyl-CoA <=> (S)-Methylmalonyl-CoA (R02765, EC 5.1.99.1). Catalysed by methylmalonyl-CoA/ethylmalonyl-CoA epimerase: DSLASN_19490.
  (R)-Methylmalonyl-CoA <=> Succinyl-CoA (R00833, EC 5.4.99.2). Catalysed by methylmalonyl-CoA mutase: DSLASN_19480.
  2-Hydroxymuconate <=> gamma-Oxalocrotonate (R03966, EC 5.3.2.6). Catalysed by 4-oxalocrotonate tautomerase: DSLASN_08800.
  Acetaldehyde <=> Acetyl-CoA. Acetaldehyde + CoA + NAD+ <=> Acetyl-CoA + NADH + H+ (R00228, EC 1.2.1.10). Catalysed by acetaldehyde dehydrogenase (acetylating): DSLASN_11350, DSLASN_11630, DSLASN_12110.
  2-Hydroxy-5-methyl-cis,cis-muconate <=> 2-Oxo-5-methyl-cis-muconate (R05389, EC 5.3.2.6). Catalysed by 4-oxalocrotonate tautomerase: DSLASN_08800.
  (R)-3-Hydroxybutanoyl-CoA <=> Crotonoyl-CoA. (R)-3-Hydroxybutanoyl-CoA <=> Crotonoyl-CoA + H2O (R03027, EC 4.2.1.55). Catalysed by 3-hydroxybutyryl-CoA dehydratase: phaJ (DSLASN_04820), DSLASN_41670.
  (2S)-Ethylmalonyl-CoA <=> (2R)-Ethylmalonyl-CoA (R09979, EC 5.1.99.1). Catalysed by methylmalonyl-CoA/ethylmalonyl-CoA epimerase: DSLASN_19490.
  Oxaloacetate + Acetyl-CoA <=> Citrate. Citrate + CoA <=> Acetyl-CoA + H2O + Oxaloacetate (R00351, EC 2.3.3.1, 2.3.3.5). Catalysed by citrate synthase: gltA (DSLASN_48370); 2-methylcitrate synthase: citA (DSLASN_44930).
  Isocitrate <=> Oxalosuccinate. Isocitrate + NADP+ <=> Oxalosuccinate + NADPH + H+ (R01899, EC 1.1.1.42). Catalysed by isocitrate dehydrogenase: icd.
  Oxalosuccinate <=> 2-Oxoglutarate. Oxalosuccinate <=> 2-Oxoglutarate + CO2 (R00268, EC 1.1.1.42). Catalysed by isocitrate dehydrogenase: icd.
  2-Oxoglutarate <=> L-Glutamate. L-Glutamate + NADP+ + H2O <=> 2-Oxoglutarate + Ammonia + NADPH + H+ (R00248, EC 1.4.1.13, 1.4.1.3, 1.4.1.4). Catalysed by glutamate dehydrogenase (NAD(P)+): DSLASN_19170; glutamate dehydrogenase (NADP+): gdhA_1 (DSLASN_19090), gdhA_2 (DSLASN_20930); glutamate synthase (NADPH) large chain: DSLASN_37630; glutamate synthase (NADPH) small chain: DSLASN_32350.
  L-Lysine <=> D-Lysine (R00460, EC 5.1.1.10). Catalysed by amino-acid racemase: ygeA (DSLASN_07380).
  Phenylacetic acid <=> Phenylacetyl-CoA. ATP + Phenylacetic acid + CoA <=> AMP + Diphosphate + Phenylacetyl-CoA (R02539, EC 6.2.1.30). Catalysed by phenylacetate-CoA ligase: paaK-2 (DSLASN_15750).
  2-(1,2-Epoxy-1,2-dihydrophenyl)acetyl-CoA <=> 2-Oxepin-2(3H)-ylideneacetyl-CoA (R09837, EC 5.3.3.18). Catalysed by 2-(1,2-epoxy-1,2-dihydrophenyl)acetyl-CoA isomerase: DSLASN_10580.
  3-Oxo-5,6-dehydrosuberyl-CoA <=> 5-Carboxy-2-pentenoyl-CoA. 3-Oxo-5,6-dehydrosuberyl-CoA + CoA <=> 5-Carboxy-2-pentenoyl-CoA + Acetyl-CoA (R09839, EC 2.3.1.223). Catalysed by 2-(1,2-epoxy-1,2-dihydrophenyl)acetyl-CoA isomerase: DSLASN_10580.
  5-Carboxy-2-pentenoyl-CoA <=> (3S)-3-Hydroxyadipyl-CoA. 5-Carboxy-2-pentenoyl-CoA + H2O <=> (3S)-3-Hydroxyadipyl-CoA (R06942, EC 4.2.1.17). Catalysed by 3-hydroxyacyl-CoA dehydrogenase / enoyl-CoA hydratase / 3-hydroxybutyryl-CoA epimerase: fadJ_1, fadJ_2.
  (3S)-3-Hydroxyadipyl-CoA <=> 3-Oxoadipyl-CoA. (3S)-3-Hydroxyadipyl-CoA + NAD+ <=> 3-Oxoadipyl-CoA + NADH + H+ (R06941, EC 1.1.1.157, 1.1.1.35). Catalysed by 3-hydroxybutyryl-CoA dehydrogenase: hbd_1 (DSLASN_10130), hbd_2 (DSLASN_24480), DSLASN_34340; 3-hydroxyacyl-CoA dehydrogenase / enoyl-CoA hydratase / 3-hydroxybutyryl-CoA epimerase: fadJ_1, fadJ_2.
  3-Oxoadipyl-CoA <=> Succinyl-CoA. Succinyl-CoA + Acetyl-CoA <=> CoA + 3-Oxoadipyl-CoA (R00829, EC 2.3.1.16). Catalysed by acetyl-CoA acyltransferase: hadHB_1, hadHB_2, DSLASN_18610, DSLASN_34500.
  CO2 <=> Formylmethanofuran. Formylmethanofuran + 2 Oxidized ferredoxin + H2O <=> Methanofuran + 2 Reduced ferredoxin + CO2 + 2 H+ (R03015, EC 1.2.7.12). Catalysed by formylmethanofuran dehydrogenase subunit E: DSLASN_03980, DSLASN_18590.
  Coenzyme M 7-mercaptoheptanoylthreonine-phosphate heterodisulfide <=> Coenzyme B + Coenzyme M. Coenzyme B + Coenzyme M + 2 Oxidized ferredoxin <=> Coenzyme M 7-mercaptoheptanoylthreonine-phosphate heterodisulfide + 2 Reduced ferredoxin + 2 H+ (R11931, EC 1.8.7.3). Catalysed by heterodisulfide reductase subunit A2: DSLASN_10510, DSLASN_12980, DSLASN_24120, DSLASN_48560; heterodisulfide reductase subunit B2: DSLASN_10520, DSLASN_24460, hdrB (DSLASN_32850), DSLASN_44320; heterodisulfide reductase subunit C2: DSLASN_10530, DSLASN_24470, DSLASN_32840, DSLASN_44310.
  Coenzyme M 7-mercaptoheptanoylthreonine-phosphate heterodisulfide <=> Coenzyme B + Coenzyme M. Coenzyme B + Coenzyme M + 2 Coenzyme F420 + 2 Reduced ferredoxin + 2 H+ <=> Coenzyme M 7-mercaptoheptanoylthreonine-phosphate heterodisulfide + 2 Reduced coenzyme F420 + 2 Oxidized ferredoxin (R11928, EC 1.8.98.4). Catalysed by heterodisulfide reductase subunit A2: DSLASN_10510, DSLASN_12980, DSLASN_24120, DSLASN_48560; heterodisulfide reductase subunit B2: DSLASN_10520, DSLASN_24460, hdrB, DSLASN_44320; heterodisulfide reductase subunit C2: DSLASN_10530, DSLASN_24470, DSLASN_32840, DSLASN_44310.
  Coenzyme M 7-mercaptoheptanoylthreonine-phosphate heterodisulfide <=> Coenzyme B + Coenzyme M. Coenzyme B + Coenzyme M + 2 Reduced ferredoxin + 2 H+ <=> Coenzyme M 7-mercaptoheptanoylthreonine-phosphate heterodisulfide + 2 Oxidized ferredoxin + 2 Hydrogen (R11943, EC 1.8.98.5). Catalysed by heterodisulfide reductase subunit A2: DSLASN_10510, DSLASN_12980, DSLASN_24120, DSLASN_48560; heterodisulfide reductase subunit B2: DSLASN_10520, DSLASN_24460, hdrB, DSLASN_44320; heterodisulfide reductase subunit C2: DSLASN_10530, DSLASN_24470, DSLASN_32840, DSLASN_44310; F420-non-reducing hydrogenase large subunit: DSLASN_24080; F420-non-reducing hydrogenase iron-sulfur subunit: DSLASN_10500, mvhD (DSLASN_12970); F420-non-reducing hydrogenase small subunit: DSLASN_24090.
  Coenzyme M 7-mercaptoheptanoylthreonine-phosphate heterodisulfide <=> Coenzyme B + Coenzyme M. Coenzyme B + Coenzyme M + 2 Reduced ferredoxin + 2 CO2 + 2 H+ <=> Coenzyme M 7-mercaptoheptanoylthreonine-phosphate heterodisulfide + 2 Oxidized ferredoxin + 2 Formate (R11944, EC 1.8.98.6). Catalysed by heterodisulfide reductase subunit A2: DSLASN_10510, DSLASN_12980, DSLASN_24120, DSLASN_48560; heterodisulfide reductase subunit B2: DSLASN_10520, DSLASN_24460, hdrB, DSLASN_44320; heterodisulfide reductase subunit C2: DSLASN_10530, DSLASN_24470, DSLASN_32840, DSLASN_44310; F420-non-reducing hydrogenase iron-sulfur subunit: DSLASN_10500, mvhD.
  Acetyl-CoA <=> 5-Methyl-5,6,7,8-tetrahydromethanopterin. Acetyl-CoA + 5,6,7,8-Tetrahydromethanopterin <=> CoA + 5-Methyl-5,6,7,8-tetrahydromethanopterin + CO (R09096). Catalysed by acetyl-CoA decarbonylase/synthase, CODH/ACS complex subunit delta: DSLASN_16740; acetyl-CoA decarbonylase/synthase, CODH/ACS complex subunit gamma: DSLASN_16770.
  Cadaverine <=> 5-Aminopentanal. Cadaverine + 2-Oxoglutarate <=> 5-Aminopentanal + L-Glutamate (R12214, EC 2.6.1.82). Catalysed by putrescine aminotransferase: DSLASN_34000.
  (2R)-3-Sulfolactate <=> 3-Sulfopyruvate. (2R)-3-Sulfolactate + NAD+ <=> 3-Sulfopyruvate + NADH + H+ (R07136, EC 1.1.1.37). Catalysed by malate dehydrogenase: mdh.
  D-Glyceraldehyde <=> D-Glycerate. D-Glyceraldehyde + H2O + Oxidized ferredoxin <=> D-Glycerate + H+ + Reduced ferredoxin (R08571, EC 1.2.7.5). Catalysed by aldehyde:ferredoxin oxidoreductase: aorA (DSLASN_04660), aor (DSLASN_26840), DSLASN_42670, DSLASN_45620.
